One subsystem of 380_genome (pavan-kumar-s/community_modelling), a genome-scale metabolic model of an organism or community that the file does not name: 7 reactions and 1 gene.

reaction | equation | compartment | EC | gene rule | PMID
pyruvate:NAD+ 2-oxidoreductase (CoA-acetylating) | Pyruvate + NAD + CoA → CO2 + NADH + Acetyl-CoA | cytosol | 1.8.1.4, 1.6.4.3 | NODE_14_3257_1914 | -
glycine synthase | NAD + Glycine + Tetrahydrofolate → CO2 + NH3 + NADH + 5-10-Methylenetetrahydrofolate | cytosol | 1.8.1.4, 1.6.4.3 | NODE_14_3257_1914 | -
Dihydrolipoamide:NAD+ oxidoreductase | NAD + Dihydrolipoamide ⇌ H+ + NADH + Lipoamide | cytosol | 1.8.1.4, 1.6.4.3 | NODE_14_3257_1914 | -
2-oxoadipate dehydrogenase complex | H+ + NAD + CoA + 2-Oxoadipate → CO2 + NADH + Glutaryl-CoA | cytosol | 1.8.1.4, 1.6.4.3 | NODE_14_3257_1914 | -
dihydrolipoylprotein:NAD+ oxidoreductase | NAD + Dihydrolipolprotein ⇌ H+ + NADH + Lipoylprotein | cytosol | 1.8.1.4, 1.6.4.3 | NODE_14_3257_1914 | -
2-Oxoglutarate dehydrogenase complex | NAD + 2-Oxoglutarate + CoA → CO2 + NADH + Succinyl-CoA | cytosol | 1.8.1.4, 1.6.4.3 | NODE_14_3257_1914 | -
enzyme N6-(dihydrolipoyl)lysine:NAD+ oxidoreductase | NAD + Dihydrolipoamide-E ⇌ H+ + NADH + Enzyme N6-(lipoyl)lysine | cytosol | 1.8.1.4, 1.6.4.3 | NODE_14_3257_1914 | -

Subsystem: 2-oxoisovalerate decarboxylation to isobutanoyl-CoA